bin39_SPAdes_re-assembly_contigs.fa_assembly.RAST.mdl (vicru93/Community-scale-metabolic-modelling-in-AD): Transport, Inner Membrane
Organism: an organism or community that the file does not name
14 reactions and 6 genes.
The model file names no subsystems; reactions are grouped by the subsystem or pathway that their identifiers have in BiGG, VMH, KEGG or MetaCyc, so a group may be only a fragment of its pathway.

1. ethanesulfonate transport via ABC system (rxn05552_c0)
   H2O [cytosol] + ATP [cytosol] + ethanesulfonate [extracellular space] → ADP [cytosol] + Phosphate [cytosol] + H+ [cytosol] + ethanesulfonate [cytosol]
   Genes: bin39_SPAdes_re-assembly_contigs.fa_assembly.RAST.CDS.738

2. ATP phosphohydrolase (taurine-importing) (rxn05172_c0), EC 3.6.3.36
   H2O [cytosol] + ATP [cytosol] + Taurine [extracellular space] → ADP [cytosol] + Phosphate [cytosol] + H+ [cytosol] + Taurine [cytosol]
   Genes: bin39_SPAdes_re-assembly_contigs.fa_assembly.RAST.CDS.738

3. Aspartate-H+ symport (rxn05217_c0)
   L-Aspartate [extracellular space] + H+ [extracellular space] ⇌ L-Aspartate [cytosol] + H+ [cytosol]
   Genes: bin39_SPAdes_re-assembly_contigs.fa_assembly.RAST.CDS.1350

4. D-galacturonate transport via proton symport, reversible (rxn05673_c0), EC 2.A.1.14.-
   H+ [extracellular space] + D-Galacturonate [extracellular space] ⇌ H+ [cytosol] + D-Galacturonate [cytosol]
   Genes: bin39_SPAdes_re-assembly_contigs.fa_assembly.RAST.CDS.659_mRNA and bin39_SPAdes_re-assembly_contigs.fa_assembly.RAST.CDS.659

5. Isethionate transport via ABC system (rxn05594_c0)
   H2O [cytosol] + ATP [cytosol] + Isethionate [extracellular space] → ADP [cytosol] + Phosphate [cytosol] + H+ [cytosol] + Isethionate [cytosol]
   Genes: bin39_SPAdes_re-assembly_contigs.fa_assembly.RAST.CDS.738

6. butanesulfonate transport via ABC system (rxn05512_c0)
   H2O [cytosol] + ATP [cytosol] + butanesulfonate [extracellular space] → ADP [cytosol] + Phosphate [cytosol] + H+ [cytosol] + butanesulfonate [cytosol]
   Genes: bin39_SPAdes_re-assembly_contigs.fa_assembly.RAST.CDS.738

7. GLUt2 (rxn05297_c0)
   L-Glutamate [extracellular space] + H+ [extracellular space] ⇌ L-Glutamate [cytosol] + H+ [cytosol]
   Genes: bin39_SPAdes_re-assembly_contigs.fa_assembly.RAST.CDS.1350

8. sulfoacetate transport via ABC system (rxn05656_c0)
   H2O [cytosol] + ATP [cytosol] + Sulfoacetate [extracellular space] → ADP [cytosol] + Phosphate [cytosol] + H+ [cytosol] + Sulfoacetate [cytosol]
   Genes: bin39_SPAdes_re-assembly_contigs.fa_assembly.RAST.CDS.738

9. methanesulfonate transport via ABC system (rxn05621_c0)
   H2O [cytosol] + ATP [cytosol] + methanesulfonate [extracellular space] → ADP [cytosol] + Phosphate [cytosol] + H+ [cytosol] + methanesulfonate [cytosol]
   Genes: bin39_SPAdes_re-assembly_contigs.fa_assembly.RAST.CDS.738

10. Adenosylcobalamin transport via ABC system (periplasm) (rxn08070_c0), EC 3.6.3.33
   H2O [cytosol] + ATP [cytosol] + Calomide [extracellular space] → ADP [cytosol] + Phosphate [cytosol] + H+ [cytosol] + Calomide [cytosol]
   Genes: bin39_SPAdes_re-assembly_contigs.fa_assembly.RAST.CDS.1493 and bin39_SPAdes_re-assembly_contigs.fa_assembly.RAST.CDS.1697

11. Cob(1)alamin transport via ABC system (periplasm) (rxn08192_c0), EC 3.6.3.33
   H2O [cytosol] + ATP [cytosol] + Cbl [extracellular space] → ADP [cytosol] + Phosphate [cytosol] + H+ [cytosol] + Cbl [cytosol]
   Genes: bin39_SPAdes_re-assembly_contigs.fa_assembly.RAST.CDS.1493 and bin39_SPAdes_re-assembly_contigs.fa_assembly.RAST.CDS.1697

12. hydrogen transport via diffusion (extracellular to periplasm) (rxn08691_c0)
   H2 [cytosol] ⇌ H2 [extracellular space]

13. (R)-Propane-1,2-diol transport via diffusion (extracellular to periplasm) (rxn07919_c0)
   (R)-1,2-Propanediol [cytosol] ⇌ (R)-1,2-Propanediol [extracellular space]

14. manganese transport in via proton symport (rxn05618_c0), EC 2.A.55.-.-
   Mn2+ [extracellular space] + H+ [extracellular space] → Mn2+ [cytosol] + H+ [cytosol]